superpathway of ergosterol biosynthesis I in an organism or community that the file does not name
Subsystem of Generated from BioCyc Pathway/Genome Database (streppneumo/isp), a genome-scale metabolic model of an organism or community that the file does not name. It holds 4 reactions.
The model file names no subsystems; reactions are grouped by the subsystem or pathway that their identifiers have in BiGG, VMH, KEGG or MetaCyc, so a group may be only a fragment of its pathway.

- (R)-mevalonate: C6H11O4 + ATP: C10H12N5O13P3 => H+: H + mevalonate-5-phosphate: C6H10O7P + ADP: C10H12N5O10P2 in the CCO-CYTOSOL. ATP:(R)-mevalonate 5-phosphotransferase, no gene assigned.
- mevalonate-5-phosphate: C6H10O7P + ATP: C10H12N5O13P3 => mevalonate-diphosphate: C6H10O10P2 + ADP: C10H12N5O10P2 in the CCO-CYTOSOL. ATP:(R)-5-phosphomevalonate phosphotransferase, no gene assigned.
- mevalonate-diphosphate: C6H10O10P2 + ATP: C10H12N5O13P3 => isopentenyl diphosphate: C5H9O7P2 + CO2: CO2 + ADP: C10H12N5O10P2 + phosphate: HO4P in the CCO-CYTOSOL. ATP:(R)-5-diphosphomevalonate carboxy-lyase (dehydrating), no gene assigned.
- acetoacetyl-CoA: C25H36N7O18P3S + H2O: H2O + acetyl-CoA: C23H34N7O17P3S => H+: H + coenzyme A: C21H32N7O16P3S + (S)-3-hydroxy-3-methylglutaryl-CoA: C27H39N7O20P3S in the CCO-CYTOSOL. (S)-3-Hydroxy-3-methylglutaryl-CoA acetoacetyl-CoA-lyase, no gene assigned.